Cardiolipin Biosynthesis CL(i-12:0/a-21:0/i-21:0/i-17:0) (SMP0050694, PW051602)

Organism: Homo sapiens
Category: Disease

Steps
1. NADH + Dihydroxyacetone phosphate + Hydrogen Ion => NAD + Glycerol 3-phosphate; catalyst: Glycerol-3-phosphate dehydrogenase [NAD(+)], cytoplasmic (GPD1)
2. Isododecanoyl-CoA + Glycerol 3-phosphate => Coenzyme A + LPA(i-12:0/0:0); catalyst: Glycerol-3-phosphate acyltransferase 1, mitochondrial (GPAM)
3. LPA(i-12:0/0:0) + Anteisoheneicosanoyl-CoA => Coenzyme A + PA(i-12:0/a-21:0); catalyst: 1-acyl-sn-glycerol-3-phosphate acyltransferase epsilon (AGPAT5)
4. Cytidine triphosphate + PA(i-12:0/a-21:0) => CDP-DG(i-12:0/a-21:0) + Pyrophosphate; catalyst: Phosphatidate cytidylyltransferase 2 (CDS2); EC 2.7.7.41
5. CDP-DG(i-12:0/a-21:0) + Glycerol 3-phosphate => Cytidine monophosphate + PGP(i-12:0/a-21:0); catalyst: CDP-diacylglycerol--glycerol-3-phosphate 3-phosphatidyltransferase, mitochondrial (PGS1); EC 2.7.8.5
6. Water + PGP(i-12:0/a-21:0) => Phosphate + PG(i-12:0/a-21:0); catalyst: Phosphatidylglycerophosphatase and protein-tyrosine phosphatase 1 (PTPMT1)
7. CDP-DG(i-21:0/i-17:0) + PG(i-12:0/a-21:0) => CL(i-12:0/a-21:0/i-21:0/i-17:0) + Cytidine monophosphate; catalyst: Cardiolipin synthase (CRLS1)

Linked pathways
Glycolysis via Dihydroxyacetone phosphate

Proteins
Phosphatidate cytidylyltransferase 2 (CDS2, O95674); Cardiolipin synthase (CRLS1, Q9UJA2); CDP-diacylglycerol--glycerol-3-phosphate 3-phosphatidyltransferase, mitochondrial (PGS1, Q32NB8); Glycerol-3-phosphate acyltransferase 1, mitochondrial (GPAM, Q9HCL2); Glycerol-3-phosphate dehydrogenase [NAD(+)], cytoplasmic (GPD1, P21695); Phosphatidylglycerophosphatase and protein-tyrosine phosphatase 1 (PTPMT1, Q8WUK0); 1-acyl-sn-glycerol-3-phosphate acyltransferase epsilon (AGPAT5, Q9NUQ2)

Metabolites
Anteisoheneicosanoyl-CoA; CDP-DG(i-12:0/a-21:0); CDP-DG(i-21:0/i-17:0); CL(i-12:0/a-21:0/i-21:0/i-17:0); Coenzyme A; Cytidine monophosphate; Cytidine triphosphate; Dihydroxyacetone phosphate; Glycerol 3-phosphate; Hydrogen Ion; Isododecanoyl-CoA; LPA(i-12:0/0:0); NAD; NADH; PA(i-12:0/a-21:0); PG(i-12:0/a-21:0); PGP(i-12:0/a-21:0); Phosphate; Pyrophosphate; Water

Description
Cardiolipin (CL) is an important component of the inner mitochondrial membrane where it constitutes about 20% of the total lipid composition. It is essential for the optimal function of numerous enzymes that are involved in mitochondrial energy metabolism. (Wikipedia) Cardiolipin biosynthesis occurs mainly in the mitochondria, but there also exists an alternative synthesis route for CDP-diacylglycerol that takes place in the endoplasmic reticulum. This second route may supplement this pathway. All membrane-localized enzymes are coloured dark green in the image. First, dihydroxyacetone phosphate (or glycerone phosphate) from glycolysis is used by the cytosolic enzyme glycerol-3-phosphate dehydrogenase [NAD(+)] to synthesize sn-glycerol 3-phosphate. Second, the mitochondrial outer membrane enzyme glycerol-3-phosphate acyltransferase esterifies an acyl-group to the sn-1 position of sn-glycerol 3-phosphate to form 1-acyl-sn-glycerol 3-phosphate (lysophosphatidic acid or LPA). Third, the enzyme 1-acyl-sn-glycerol-3-phosphate acyltransferase converts LPA into phosphatidic acid (PA or 1,2-diacyl-sn-glycerol 3-phosphate) by esterifying an acyl-group to the sn-2 position of the glycerol backbone. PA is then transferred to the inner mitochondrial membrane to continue cardiolipin synthesis. Fourth, magnesium-dependent phosphatidate cytidylyltransferase catalyzes the conversion of PA into CDP-diacylglycerol. Fifth, CDP-diacylglycerol--glycerol-3-phosphate 3-phosphatidyltransferase synthesizes phosphatidylglycerophosphate (PGP). Sixth, phosphatidylglycerophosphatase and protein-tyrosine phosphatase dephosphorylates PGP to form phosphatidylglycerol (PG). Last, cardiolipin synthase catalyzes the synthesis of cardiolipin by transferring a phosphatidyl group from a second CDP-diacylglycerol to PG. It requires a divalent metal cation cofactor. Newly synthesized cardiolipins undergo remodeling, a process carried out by the enzyme tafazzin. A mutated tafazzin gene disrupts this post-synthetic remodeling and causes Barth syndrome (BTHS), an X-linked human disease (PMID: 16973164). BTHS patients seem to lack acyl specificity and consequently, many potential cardiolipin species can exist (PMID: 16226238).

References
PMID 16678169, PMID 21173190, PMID 22409430, PMID 18238778, PMID 16460752, PMID 24549054, PMID 7772607, PMID 14702039, PMID 17974005